One subsystem of BT (mendessoares/MMinte), a genome-scale metabolic model of Bacteroides thetaiotaomicron VPI-5482: 5 reactions and 5 genes.
The model file names no subsystems; reactions are grouped by the subsystem or pathway that their identifiers have in BiGG, VMH, KEGG or MetaCyc, so a group may be only a fragment of its pathway.

- H2O + pser-L → Phosphate + ser-L in the cytosol. phosphoserine phosphatase (L-serine) (EC 3.1.3.3), encoded by BT_0832.
- ser-L + 5,6,7,8-Tetrahydrofolate ⇌ Glycine + H2O + 5,10-Methylenetetrahydrofolate in the cytosol. glycine hydroxymethyltransferase, reversible (EC 2.1.2.1), encoded by BT_0738.
- Acetyl-CoA + Glycine ⇌ L-2-Amino-3-oxobutanoate + Coenzyme A in the cytosol. glycine C-acetyltransferase (EC 2.3.1.29, 2.3.1.37), encoded by BT_1371.
- ser-L → Ammonium + Pyruvate in the cytosol. L-serine deaminase (EC 4.3.1.15, 4.3.1.17, 4.3.1.19), encoded by BT_4678.
- Nicotinamide adenine dinucleotide + thr-L → L-2-Amino-3-oxobutanoate + H+ + Nicotinamide adenine dinucleotide - reduced in the cytosol. L-threonine dehydrogenase (EC 1.1.1.103), encoded by BT_1370.

Subsystem: Glycine and Serine Metabolism